Cardiolipin Biosynthesis CL(22:6(4Z,7Z,10Z,13Z,16Z,19Z)/14:0/22:5(7Z,10Z,13Z,16Z,19Z)/16:1(9Z)) (SMP0308830)

Organism: Mus musculus
Category: Metabolite Pathway / Metabolic

Description:
Cardiolipin (CL) is an important component of the inner mitochondrial membrane where it constitutes about 20% of the total lipid composition. It is essential for the optimal function of numerous enzymes that are involved in mitochondrial energy metabolism (Wikipedia). Cardiolipin biosynthesis occurs mainly in the mitochondria, but there also exists an alternative synthesis route for CDP-diacylglycerol that takes place in the endoplasmic reticulum. This second route may supplement this pathway. All membrane-localized enzymes are coloured dark green in the image. First, dihydroxyacetone phosphate (or glycerone phosphate) from glycolysis is used by the cytosolic enzyme glycerol-3-phosphate dehydrogenase [NAD(+)] to synthesize sn-glycerol 3-phosphate. Second, the mitochondrial outer membrane enzyme glycerol-3-phosphate acyltransferase esterifies an acyl-group to the sn-1 position of sn-glycerol 3-phosphate to form 1-acyl-sn-glycerol 3-phosphate (lysophosphatidic acid or LPA). Third, the enzyme 1-acyl-sn-glycerol-3-phosphate acyltransferase converts LPA into phosphatidic acid (PA or 1,2-diacyl-sn-glycerol 3-phosphate) by esterifying an acyl-group to the sn-2 position of the glycerol backbone. PA is then transferred to the inner mitochondrial membrane to continue cardiolipin synthesis. Fourth, magnesium-dependent phosphatidate cytidylyltransferase catalyzes the conversion of PA into CDP-diacylglycerol. Fifth, CDP-diacylglycerol--glycerol-3-phosphate 3-phosphatidyltransferase synthesizes phosphatidylglycerophosphate (PGP). Sixth, phosphatidylglycerophosphatase and protein-tyrosine phosphatase dephosphorylates PGP to form phosphatidylglycerol (PG). Last, cardiolipin synthase catalyzes the synthesis of cardiolipin by transferring a phosphatidyl group from a second CDP-diacylglycerol to PG. It requires a divalent metal cation cofactor.

References:
PMID 3027100, PMID 3755721, PMID 3015943, PMID 1721057, PMID 16682971, PMID 16141072